Unassigned in Paenibacillus graminis
Subsystem of Paenibacillus_graminis_C4D1M (opencobra/cobratoolbox), a genome-scale metabolic model of Paenibacillus graminis. It holds 5 reactions and 6 genes.

- 2 H+ + ATP + propionate => Diphosphate + Propinol adenylate in the cytosol. Propanoate:CoA ligase (AMP-forming) irreversible, encoded by g.1267.peg.4828 or g.1267.peg.3736.
- CoA + Propinol adenylate <=> 2 H+ + AMP + Propanoyl-CoA in the cytosol. Propinol adenylate:CoA ligase (AMP-forming) Propanoate metabolism EC:6.2.1.17 EC:6.2.1.1, encoded by g.1267.peg.3736 or g.1267.peg.4828.
- ATP + D-glycerate => H+ + ADP + 3-Phospho-D-glycerate in the cytosol. ATP:(R)-glycerate 3-phosphotransferase Glycine, serine and threonine metabolism EC:2.7.1.31, encoded by g.1267.peg.1307 or g.1267.peg.4194.
- NADP+ + Isocitrate <=> H+ + NADPH + oxalatosuccinate(3-) in the cytosol. Isocitrate:NADP+ oxidoreductase (decarboxylating) Citrate cycle (TCA cycle) EC:1.1.1.42, encoded by g.1267.peg.5684 or g.1267.peg.2698.
- H+ + oxalatosuccinate(3-) => 2-Oxoglutarate + CO2 in the cytosol. Oxalosuccinate:NADP+ oxidoreductase (decarboxylating) Citrate cycle (TCA cycle) EC:1.1.1.42, encoded by g.1267.peg.2698 or g.1267.peg.5684.